1200751.0 (lanl/friendlyNets): Glycolysis / Gluconeogenesis
Organism: Ruminococcaceae bacterium P7
11 reactions and 18 genes.
The model file names no subsystems; reactions are grouped by the subsystem or pathway that their identifiers have in BiGG, VMH, KEGG or MetaCyc, so a group may be only a fragment of its pathway.

1. ATP:oxaloacetate carboxy-lyase (transphosphorylating;phosphoenolpyruvate-forming), EC 4.1.1.49
   Oxaloacetate + ATP => CO2 + Phosphoenolpyruvate + ADP  (cytosol)
   Genes: SCX22935.1

2. D-Glyceraldehyde-3-phosphate:NAD+ oxidoreductase(phosphorylating), EC 1.2.1.12, 1.2.1.59
   NAD + Phosphate + Glyceraldehyde3-phosphate <=> 1,3-Bisphospho-D-glycerate + NADH + H+  (cytosol)
   Genes: SCX08348.1

3. ATP:3-phospho-D-glycerate 1-phosphotransferase, EC 2.7.2.3
   ATP + 3-Phosphoglycerate <=> ADP + 1,3-Bisphospho-D-glycerate  (cytosol)
   Genes: SCX02210.1

4. beta-D-Glucose 6-phosphate ketol-isomerase, EC 5.3.1.9
   beta-D-Glucose 6-phosphate <=> D-fructose-6-phosphate  (cytosol)
   Genes: SCX00713.1

5. (S)-Lactate:NAD+ oxidoreductase, EC 1.1.1.27
   NAD + L-Lactate <=> NADH + Pyruvate + H+  (cytosol)
   Genes: SCX23894.1

6. ATP:pyruvate 2-O-phosphotransferase, EC 2.7.1.40
   ATP + Pyruvate => ADP + Phosphoenolpyruvate + H+  (cytosol)
   Genes: SCX03710.1

7. pyruvate:thiamin diphosphate acetaldehydetransferase (decarboxylating), EC 1.2.4.1, 2.2.1.6, 4.1.1.1
   Pyruvate + TPP + H+ => 2-Hydroxyethyl-ThPP + CO2  (cytosol)
   Genes: SCX22902.1 and (SCX26560.1 or SCX22896.1)

8. pyruvate:ferredoxin 2-oxidoreductase (CoA-acetylating), EC 1.2.7.-, 1.2.7.1
   CoA + Pyruvate + 2 Oxidizedferredoxin => CO2 + Acetyl-CoA + H+ + 2 Reducedferredoxin  (cytosol)
   Genes: SCX14153.1 or SCX14128.1 or SCX14144.1 or SCX14163.1

9. D-glyceraldehyde-3-phosphate aldose-ketose-isomerase, EC 5.3.1.1
   Glyceraldehyde3-phosphate <=> Glycerone-phosphate  (cytosol)
   Genes: SCX02220.1

10. 2-Phospho-D-glycerate 2,3-phosphomutase, EC 5.4.2.1, 5.4.2.11, 5.4.2.12
   2-Phospho-D-glycerate <=> 3-Phosphoglycerate  (cytosol)
   Genes: SCX02234.1

11. Ethanol:NAD+ oxidoreductase, EC 1.1.1.1, 1.1.1.71
   Ethanol + NAD <=> NADH + H+ + Acetaldehyde  (cytosol)
   Genes: SCX21409.1 or SCX04774.1 or SCX22227.1